Cardiolipin Biosynthesis CL(18:1(9Z)/20:4(5Z,8Z,11Z,14Z)/22:5(4Z,7Z,10Z,13Z,16Z)/20:2(11Z,14Z)) (SMP0654569)

Organism: Rattus norvegicus
Category: Metabolite Pathway / Metabolic

Description
Cardiolipin (CL) is an important component of the inner mitochondrial membrane where it constitutes about 20% of the total lipid composition. It is essential for the optimal function of numerous enzymes that are involved in mitochondrial energy metabolism (Wikipedia). Cardiolipin biosynthesis occurs mainly in the mitochondria, but there also exists an alternative synthesis route for CDP-diacylglycerol that takes place in the endoplasmic reticulum. This second route may supplement this pathway. All membrane-localized enzymes are coloured dark green in the image. First, dihydroxyacetone phosphate (or glycerone phosphate) from glycolysis is used by the cytosolic enzyme glycerol-3-phosphate dehydrogenase [NAD(+)] to synthesize sn-glycerol 3-phosphate. Second, the mitochondrial outer membrane enzyme glycerol-3-phosphate acyltransferase esterifies an acyl-group to the sn-1 position of sn-glycerol 3-phosphate to form 1-acyl-sn-glycerol 3-phosphate (lysophosphatidic acid or LPA). Third, the enzyme 1-acyl-sn-glycerol-3-phosphate acyltransferase converts LPA into phosphatidic acid (PA or 1,2-diacyl-sn-glycerol 3-phosphate) by esterifying an acyl-group to the sn-2 position of the glycerol backbone. PA is then transferred to the inner mitochondrial membrane to continue cardiolipin synthesis. Fourth, magnesium-dependent phosphatidate cytidylyltransferase catalyzes the conversion of PA into CDP-diacylglycerol. Fifth, CDP-diacylglycerol--glycerol-3-phosphate 3-phosphatidyltransferase synthesizes phosphatidylglycerophosphate (PGP). Sixth, phosphatidylglycerophosphatase and protein-tyrosine phosphatase dephosphorylates PGP to form phosphatidylglycerol (PG). Last, cardiolipin synthase catalyzes the synthesis of cardiolipin by transferring a phosphatidyl group from a second CDP-diacylglycerol to PG. It requires a divalent metal cation cofactor.

References
PMID 15057822, PMID 22673903, PMID 15489334, PMID 15632090